One subsystem of AGORA2 Cutibacterium acnes HL063PA2, a genome-scale metabolic model of Cutibacterium acnes HL063PA2, version 2.01: 9 reactions and 14 genes.

reaction | equation | compartment | EC | gene rule | PMID
inositol 2 dehydrogenase | myo-inositol + NAD+ -> 2-Inosose + H+ + NADH | cytosol | 1.1.1.18 | (HMPREF9612_RS05560 or WP_002516633.1 or HMPREF9612_RS05585) or WP_002516663.1 | -
2-Inosose dehydratase | 2-Inosose -> D-2,3-Diketo 4-deoxy-epi-inositol + H2O | cytosol | 4.2.1.44 | WP_002516737.1 or HMPREF9612_RS05565 | -
D-2,3-Diketo 4-deoxy-epi-inositol dehydratase | D-2,3-Diketo 4-deoxy-epi-inositol + H2O -> 2-deoxy-5-keto-D-gluconic acid + H+ | cytosol | 3.7.1 | HMPREF9612_RS05610 | -
5-deoxy-glucuronate isomerase (EC 5.3.1.-) | 5-Deoxy glucuronic acid <-> 2-deoxy-5-keto-D-gluconic acid | cytosol | 5.3.1.30 | HMPREF9612_RS05615 or WP_002529380.1 | -
2-Deoxy-5-Keto-D-gluconate kinase | ATP + 2-deoxy-5-keto-D-gluconic acid -> ADP + 6-phosphonato-5-dehydro-2-deoxy-D-gluconate(3-) + H+ | cytosol | 2.7.1.92 | (HMPREF9612_RS05615 or WP_002529380.1) and HMPREF9612_RS05625 | -
2-Deoxy-5-keto-D-gluconate 6-phosphate aldolase | 6-phosphonato-5-dehydro-2-deoxy-D-gluconate(3-) -> Dihydroxyacetone phosphate + 3-oxopropanoate | cytosol | 4.1.2.29 | HMPREF9612_RS05620 | -
D-2,3-Dikety 4-deoxy-epi-inisitol dehydratase | D-2,3-Diketo 4-deoxy-epi-inositol + H2O -> 5-Deoxy glucuronic acid + H+ | cytosol | 3.7.1.22 | HMPREF9612_RS05610 or HMPREF9612_RS05785 | -
myo-Inositol-hexakisphosphate 6-phosphohydrolase | H2O + myo-inositol hexakisphosphate(12-) <-> myo-inositol 1,3,4,5,6-pentakisphosphate(10-) + phosphate | cytosol | - | HMPREF9612_RS10745 | -
ATP:1-phosphatidyl-1D-myo-inositol-4-phosphate 5-phosphotransferase | ATP + 1-phosphatidyl-1D-myo-inositol 4-phosphate(3-) <-> ADP + H+ + phosphatidylinositol 4,5-bisphosphate | cytosol | - | WP_002516811.1 | -

Subsystem: Inositol phosphate metabolism